Carbon metabolism - Haloferax denitrificans MBLA0123
KEGG pathway hdr01200
Organism: Haloferax denitrificans MBLA0123
The steps and any description are KEGG's general ones. This genome's genes are matched to them by orthology.
Only part of this genome's gene assignments is listed here.
Class: Pathway map

Pentose phosphate pathway, oxidative phase, glucose-6P => ribulose-5P (module M00006, partly present)
Step 1: beta-D-Glucose 6-phosphate => D-Glucono-1,5-lactone 6-phosphate. Reaction R02736 or R10907.
Step 2: D-Glucono-1,5-lactone 6-phosphate => 6-Phospho-D-gluconate. Reaction R02035.
Step 3: 6-Phospho-D-gluconate => D-Ribulose 5-phosphate. 6-Phospho-D-gluconate + NADP+ <=> D-Ribulose 5-phosphate + CO2 + NADPH + H+ (R01528, EC 1.1.1.44). Catalysed by 6-phosphogluconate dehydrogenase: gnd (ACOZ39_13480). Alternatively: 6-Phospho-D-gluconate + NAD+ <=> D-Ribulose 5-phosphate + CO2 + NADH + H+ (R10221, EC 1.1.1.343). Catalysed by 6-phosphogluconate dehydrogenase: gnd.

Further reactions
  Phosphoenolpyruvate => Oxaloacetate. Orthophosphate + Oxaloacetate <=> H2O + Phosphoenolpyruvate + CO2 (R00345, EC 4.1.1.31). Catalysed by phosphoenolpyruvate carboxylase: ppc (ACOZ39_09345).
  Succinate <=> Succinyl-CoA. ATP + Succinate + CoA <=> ADP + Orthophosphate + Succinyl-CoA (R00405, EC 6.2.1.5). Catalysed by succinyl-CoA synthetase alpha subunit: sucD (ACOZ39_10185); succinyl-CoA synthetase beta subunit: sucC (ACOZ39_10180).
  Phosphoenolpyruvate => Pyruvate. ATP + Pyruvate <=> ADP + Phosphoenolpyruvate (R00200, EC 2.7.1.40). Catalysed by pyruvate kinase: pyk (ACOZ39_03025).
  Glycine => Ammonia. Glycine + Tetrahydrofolate + NAD+ <=> 5,10-Methylenetetrahydrofolate + Ammonia + CO2 + NADH + H+ (R01221, EC 1.4.1.27). Catalysed by dihydrolipoyl dehydrogenase: lpdA (ACOZ39_13820).
  Dihydrolipoylprotein => Lipoylprotein. Dihydrolipoylprotein + NAD+ <=> Lipoylprotein + NADH + H+ (R03815, EC 1.8.1.4). Catalysed by dihydrolipoyl dehydrogenase: lpdA.
  O-Phospho-L-serine => L-Serine. O-Phospho-L-serine + H2O <=> L-Serine + Orthophosphate (R00582, EC 3.1.3.3). Catalysed by phosphoserine phosphatase: serB (ACOZ39_13830).
  2-Oxoglutarate <=> L-Glutamate. L-Glutamate + NADP+ + H2O <=> 2-Oxoglutarate + Ammonia + NADPH + H+ (R00248, EC 1.4.1.3). Catalysed by glutamate dehydrogenase (NAD(P)+): gdhB (ACOZ39_16460).
  Pyruvate => Acetyl-CoA. Pyruvate + CoA + NAD+ <=> Acetyl-CoA + CO2 + NADH + H+ (R00209, EC 1.2.1.104). Catalysed by dihydrolipoyl dehydrogenase: lpdA.
  2-Oxoglutarate => Succinyl-CoA. 2-Oxoglutarate + CoA + NAD+ <=> Succinyl-CoA + CO2 + NADH + H+ (R08549, EC 1.2.1.105). Catalysed by dihydrolipoyl dehydrogenase: lpdA.
  L-Serine => Ammonia + Pyruvate. L-Serine <=> Pyruvate + Ammonia (R00220, EC 4.3.1.19). Catalysed by threonine dehydratase: ilvA (ACOZ39_01290), ilvA (ACOZ39_16440), ilvA (ACOZ39_16895).
